Miscellaneous in Escherichia coli Nissle 1917
Subsystem of AGORA2 Escherichia coli Nissle 1917, a genome-scale metabolic model of Escherichia coli Nissle 1917, version 2.01. It holds 16 reactions and 27 genes.

- ADP + beta-L-Aldose 1-phosphate ⇌ ADP-aldose + phosphate in the cytosol. ADP:alpha-D-aldose-1-phosphate adenylyltransferase, encoded by WP_001090357.1.
- Amide + H2O ⇌ R total + Ammonium in the cytosol. Amide hydrolase, encoded by ECOLIN_RS22840 or WP_001298411.1.
- 2,3-bisphosphonato-D-glycerate(5-) + ATP + H+ ⇌ ADP + Cyclic 2,3-bisphospho-D-glycerate + phosphate in the cytosol. cyclic 2,3-diphosphoglycerate synthase, encoded by WP_001219237.1 or ECOLIN_RS15355.
- L-arginine + Glyceraldehyde 3-phosphate ⇌ H+ + L-N2-(2-Carboxyethyl)arginine + phosphate in the cytosol. D-Glyceraldehyde 3-phosphate phosphatase, encoded by ECOLIN_RS18360 or WP_000357259.1.
- CO2 + H2O ⇌ H+ + Bicarbonate in the cytosol. Carboxylic Acid Dissociation (EC 4.2.1.1), encoded by ECOLIN_RS00700 or WP_000651600.1.
- Peptidylproline-(Omega=0) ⇌ Peptidylproline-(Omega=180) in the cytosol. Peptidylproline Cis-Trans-Isomerase (EC 5.2.1.8), encoded by WP_000861334.1.
- N-Substituted-Aminoacyl-tRNA + H2O → N-Substituted-Amino-Acid + tRNA in the cytosol. Aminoacyl-tRNA Aminoacylhydrolase (EC 3.1.1.29), encoded by ECOLIN_RS21930.
- Peptide-2-[3-Carboxy-3-(Methylammonio)Propyl]-L-Histidine + S-Adenosyl-L-homocysteine + H+ ⇌ Peptide-2-(3-Carboxy-3-Aminopropyl)-L-Histidine + S-Adenosyl-L-methionine in the cytosol. S-Adenosyl-L-Methionine:2- (3-Carboxy-3-Aminopropyl)-L-Histidine Methyltransferase (EC 2.1.1.98), encoded by WP_000068690.1.
- 2-Hydroxymethylnaphthalene + NAD+ ⇌ 2-Naphthaldehyde + H+ + NADH in the cytosol. alcohol:NAD+ oxidoreductase, encoded by ECOLIN_RS20505 or ECOLIN_RS02125 or WP_000737369.1 or ECOLIN_RS03655 or ECOLIN_RS08520 or WP_000234746.1 or ECOLIN_RS22355 or ECOLIN_RS07500 or ECOLIN_RS24715.
- 1-Hydroxymethylnaphthalene + NAD+ ⇌ 1-Naphthaldehyde + H+ + NADH in the cytosol. alcohol:NAD+ oxidoreductase, encoded by WP_000234746.1 or ECOLIN_RS07500 or ECOLIN_RS22355 or ECOLIN_RS24715 or ECOLIN_RS08520 or ECOLIN_RS03655 or WP_000737369.1 or ECOLIN_RS20505 or ECOLIN_RS02125.
- H2O + Phosphate monoester ⇌ H+ + alcohol + phosphate in the cytosol. Orthophosphoric-monoester phosphohydrolase (alkaline optimum), encoded by WP_000114254.1.
- NAD+ + Peptide diphthamide ⇌ H+ + Nicotinamide + Peptide N-(ADP-D-ribosyl)diphthamide in the cytosol. NAD+:peptide-diphthamide N-(ADP-D-ribosyl)transferase, encoded by ECOLIN_RS25155 or WP_000477811.1.
- Primary alcohol + NAD+ ⇌ Aldehyde + H+ + NADH in the cytosol. primary_alcohol:NAD+ oxidoreductase, encoded by WP_000234746.1 or ECOLIN_RS22355 or ECOLIN_RS07500 or ECOLIN_RS24715 or ECOLIN_RS08520 or ECOLIN_RS03655 or WP_000737369.1 or ECOLIN_RS20505 or ECOLIN_RS02125.
- [Acetyl-CoA carboxylase] phosphate + H2O ⇌ [Acetyl-CoA carboxylase] + H+ + phosphate in the cytosol. [Acetyl-CoA carboxylase] phosphate phosphohydrolase, encoded by WP_000482901.1.
- Hydrogen peroxide + methanol → formaldehyde + 2 H2O in the cytosol. Peroxidase (Multiple Substrates) (EC 1.11.1.21, 1.11.1.6, 1.11.1.7), encoded by (ECOLIN_RS09660 or ECOLIN_RS22765) or ECOLIN_RS22765.
- Secondary alcohol + NAD+ ⇌ H+ + Ketone + NADH in the cytosol. Secondary_alcohol:NAD+ oxidoreductase, encoded by ECOLIN_RS20505 or ECOLIN_RS02125 or ECOLIN_RS03655 or WP_000737369.1 or ECOLIN_RS08520 or WP_000234746.1 or ECOLIN_RS22355 or ECOLIN_RS07500 or ECOLIN_RS24715.